Microbial metabolism in diverse environments - Bradyrhizobium sp. ORS 278 (part 1 of 3)
KEGG pathway bra01120
Organism: Bradyrhizobium sp. ORS 278 (Prokaryotes > Bacteria > Alphaproteobacteria > Bradyrhizobium)
Derived from the reference map by orthology, which does not show that the pathway is active here.
Class: Pathway map

[Reductive pentose phosphate cycle (Calvin cycle) (module M00165, complete in this genome)]
1. CO2 + D-Ribulose 1,5-bisphosphate <=> 3-Phospho-D-glycerate. D-Ribulose 1,5-bisphosphate + CO2 + H2O <=> 2 3-Phospho-D-glycerate (R00024, EC 4.1.1.39). Catalysed by ribulose-bisphosphate carboxylase large chain: cbbL (BRADO1659), cbbL (BRADO2274); ribulose-bisphosphate carboxylase small chain: cbbS (BRADO1660), cbbS (BRADO2275).
2. 3-Phospho-D-glycerate <=> 3-Phospho-D-glyceroyl phosphate. ATP + 3-Phospho-D-glycerate <=> ADP + 3-Phospho-D-glyceroyl phosphate (R01512, EC 2.7.2.3). Catalysed by phosphoglycerate kinase: cbbK (BRADO1122).
3. 3-Phospho-D-glyceroyl phosphate <=> D-Glyceraldehyde 3-phosphate. D-Glyceraldehyde 3-phosphate + Orthophosphate + NAD+ <=> 3-Phospho-D-glyceroyl phosphate + NADH + H+ (R01061, EC 1.2.1.12). Catalysed by glyceraldehyde 3-phosphate dehydrogenase (phosphorylating): cbbG (BRADO1124).
4. D-Glyceraldehyde 3-phosphate <=> Glycerone phosphate (R01015, EC 5.3.1.1). Catalysed by triosephosphate isomerase (TIM): tpiA (BRADO4107).
5. D-Glyceraldehyde 3-phosphate + Glycerone phosphate <=> D-Fructose 1,6-bisphosphate. D-Fructose 1,6-bisphosphate <=> Glycerone phosphate + D-Glyceraldehyde 3-phosphate (R01068, EC 4.1.2.13). Catalysed by fructose-bisphosphate aldolase, class II: cbbA (BRADO1120), cbbA (BRADO1658).
6. D-Fructose 1,6-bisphosphate <=> D-Fructose 6-phosphate. D-Fructose 1,6-bisphosphate + H2O <=> D-Fructose 6-phosphate + Orthophosphate (R00762, EC 3.1.3.11). Catalysed by fructose-1,6-bisphosphatase I: cbbF (BRADO1655); fructose-1,6-bisphosphatase II / sedoheptulose-1,7-bisphosphatase: glpX (BRADO3573).
7. D-Fructose 6-phosphate + D-Glyceraldehyde 3-phosphate <=> D-Erythrose 4-phosphate + D-Xylulose 5-phosphate (R01067, EC 2.2.1.1). Catalysed by transketolase: cbbT (BRADO1126), cbbT (BRADO1657), BRADO4763, BRADO4764, BRADO5169, BRADO5170.
8. D-Erythrose 4-phosphate + Glycerone phosphate <=> Sedoheptulose 1,7-bisphosphate. Sedoheptulose 1,7-bisphosphate <=> Glycerone phosphate + D-Erythrose 4-phosphate (R01829, EC 4.1.2.13). Catalysed by fructose-bisphosphate aldolase, class II: cbbA.
9. From the product of step 7: D-Erythrose 4-phosphate + D-Fructose 6-phosphate <=> Sedoheptulose 7-phosphate + D-Glyceraldehyde 3-phosphate. Sedoheptulose 7-phosphate + D-Glyceraldehyde 3-phosphate <=> D-Erythrose 4-phosphate + D-Fructose 6-phosphate (R08575, EC 2.2.1.2). Catalysed by transaldolase / glucose-6-phosphate isomerase: BRADO5809.
10. From the product of step 8: Sedoheptulose 1,7-bisphosphate <=> Sedoheptulose 7-phosphate. Sedoheptulose 1,7-bisphosphate + H2O <=> Sedoheptulose 7-phosphate + Orthophosphate (R01845, EC 3.1.3.11, 3.1.3.37). Catalysed by fructose-1,6-bisphosphatase II / sedoheptulose-1,7-bisphosphatase: glpX.
11. Sedoheptulose 7-phosphate + D-Glyceraldehyde 3-phosphate <=> D-Ribose 5-phosphate + D-Xylulose 5-phosphate (R01641, EC 2.2.1.1). Catalysed by transketolase: cbbT, BRADO4763, BRADO4764, BRADO5169, BRADO5170.
12. D-Ribose 5-phosphate <=> D-Ribulose 5-phosphate (R01056, EC 5.3.1.6). Catalysed by ribose 5-phosphate isomerase A: rpiA (BRADO4714).
13. From the product of step 11: D-Xylulose 5-phosphate <=> D-Ribulose 5-phosphate. D-Ribulose 5-phosphate <=> D-Xylulose 5-phosphate (R01529, EC 5.1.3.1). Catalysed by ribulose-phosphate 3-epimerase: rpe (BRADO2842).
14. D-Ribulose 5-phosphate <=> D-Ribulose 1,5-bisphosphate. ATP + D-Ribulose 5-phosphate <=> ADP + D-Ribulose 1,5-bisphosphate (R01523, EC 2.7.1.19). Catalysed by phosphoribulokinase: cbbP (BRADO1656).

[Pentose phosphate pathway (Pentose phosphate cycle) (module M00004, complete in this genome)]
1. beta-D-Glucose 6-phosphate <=> D-Glucono-1,5-lactone 6-phosphate. beta-D-Glucose 6-phosphate + NADP+ <=> D-Glucono-1,5-lactone 6-phosphate + NADPH + H+ (R02736, EC 1.1.1.363, 1.1.1.49). Catalysed by glucose-6-phosphate 1-dehydrogenase: zwf (BRADO5811). Alternatively: beta-D-Glucose 6-phosphate + NAD+ <=> D-Glucono-1,5-lactone 6-phosphate + NADH + H+ (R10907, EC 1.1.1.363). Catalysed by glucose-6-phosphate 1-dehydrogenase: zwf.
2. D-Glucono-1,5-lactone 6-phosphate <=> 6-Phospho-D-gluconate. D-Glucono-1,5-lactone 6-phosphate + H2O <=> 6-Phospho-D-gluconate (R02035, EC 3.1.1.31). Catalysed by 6-phosphogluconolactonase: BRADO5812; 6-phosphogluconolactonase: conserved hypothetical protein (BRADO5790).
3. 6-Phospho-D-gluconate <=> D-Ribulose 5-phosphate. 6-Phospho-D-gluconate + NADP+ <=> D-Ribulose 5-phosphate + CO2 + NADPH + H+ (R01528, EC 1.1.1.44). Catalysed by 6-phosphogluconate dehydrogenase: BRADO5810. Alternatively: 6-Phospho-D-gluconate + NAD+ <=> D-Ribulose 5-phosphate + CO2 + NADH + H+ (R10221, EC 1.1.1.343). Catalysed by 6-phosphogluconate dehydrogenase: BRADO5810.
4. D-Ribulose 5-phosphate <=> D-Xylulose 5-phosphate. Reaction R01529 (rpe), as in step 13 of module M00165.
5. From the product of step 3: D-Ribulose 5-phosphate <=> D-Ribose 5-phosphate. Reaction R01056 (rpiA), as in step 12 of module M00165.
6. D-Ribose 5-phosphate + D-Xylulose 5-phosphate <=> Sedoheptulose 7-phosphate + D-Glyceraldehyde 3-phosphate. Reaction R01641 (cbbT, BRADO4763, BRADO4764, BRADO5169, BRADO5170), as in step 11 of module M00165.
7. Sedoheptulose 7-phosphate + D-Glyceraldehyde 3-phosphate <=> D-Erythrose 4-phosphate + D-Fructose 6-phosphate. Reaction R08575 (BRADO5809), as in step 9 of module M00165.
8. D-Erythrose 4-phosphate + D-Xylulose 5-phosphate <=> D-Fructose 6-phosphate + D-Glyceraldehyde 3-phosphate. Reaction R01067 (cbbT, BRADO4763, BRADO4764, BRADO5169, BRADO5170), as in step 7 of module M00165.
9. D-Fructose 6-phosphate <=> alpha-D-Glucose 6-phosphate. alpha-D-Glucose 6-phosphate <=> D-Fructose 6-phosphate (R13199, EC 5.3.1.9). Catalysed by transaldolase / glucose-6-phosphate isomerase: BRADO5809.
10. alpha-D-Glucose 6-phosphate <=> beta-D-Glucose 6-phosphate (R02739, EC 5.3.1.9). Catalysed by transaldolase / glucose-6-phosphate isomerase: BRADO5809.

[Assimilatory sulfate reduction, sulfate => H2S (module M00176, complete in this genome)]
1. Sulfate <=> Adenylyl sulfate. ATP + Sulfate <=> Diphosphate + Adenylyl sulfate (R00529, EC 2.7.7.4). Catalysed by bifunctional enzyme CysN/CysC: BRADO1063, BRADO5193; sulfate adenylyltransferase subunit 2: cysD (BRADO1064), BRADO5192.
2. Adenylyl sulfate <=> 3'-Phosphoadenylyl sulfate. ATP + Adenylyl sulfate <=> ADP + 3'-Phosphoadenylyl sulfate (R00509, EC 2.7.1.25). Catalysed by bifunctional enzyme CysN/CysC: BRADO1063, BRADO5193.
3. 3'-Phosphoadenylyl sulfate <=> Sulfite. Thioredoxin + 3'-Phosphoadenylyl sulfate <=> Thioredoxin disulfide + Sulfite + Adenosine 3',5'-bisphosphate (R02021, EC 1.8.4.8). Catalysed by phosphoadenosine phosphosulfate reductase: cysH (BRADO1069).
4. Sulfite <=> Hydrogen sulfide. Hydrogen sulfide + 3 NADP+ + 3 H2O <=> Sulfite + 3 NADPH + 3 H+ (R00858, EC 1.8.1.2). Catalysed by sulfite reductase (NADPH) flavoprotein alpha-component: BRADO3794; sulfite reductase (NADPH) hemoprotein beta-component: BRADO1067.

[Assimilatory nitrate reduction, nitrate => ammonia (module M00531, complete in this genome)]
1. Nitrate <=> Nitrite. Nitrite + Acceptor + H2O <=> Nitrate + Reduced acceptor (R00798, EC 1.7.99.-). Catalysed by assimilatory nitrate reductase catalytic subunit: nasA (BRADO2476); nitrate reductase (cytochrome): napA (BRADO5916); nitrate reductase (cytochrome), electron transfer subunit: napB (BRADO5917).
2. Nitrite <=> Ammonia. Ammonia + 2 H2O + 6 Oxidized ferredoxin <=> Nitrite + 6 Reduced ferredoxin + 6 H+ (R00790, EC 1.7.7.1). Catalysed by ferredoxin-nitrite reductase: BRADO3793. Alternatively: Ammonia + 3 NAD+ + 2 H2O <=> Nitrite + 3 NADH + 3 H+ (R00787, EC 1.7.1.4). Catalysed by nitrite reductase [NAD(P)H] large subunit: nasD (BRADO2475). Alternatively: Ammonia + 3 NADP+ + 2 H2O <=> Nitrite + 3 NADPH + 3 H+ (R00789, EC 1.7.1.4). Catalysed by nitrite reductase [NAD(P)H] large subunit: nasD.

[CAM (Crassulacean acid metabolism), dark (module M00168, complete in this genome)]
1. Phosphoenolpyruvate + CO2 <=> Oxaloacetate. Orthophosphate + Oxaloacetate <=> H2O + Phosphoenolpyruvate + CO2 (R00345, EC 4.1.1.31). Catalysed by phosphoenolpyruvate carboxylase: ppc (BRADO2580).
2. Oxaloacetate <=> (S)-Malate. (S)-Malate + NAD+ <=> Oxaloacetate + NADH + H+ (R00342, EC 1.1.1.37). Catalysed by malate dehydrogenase: mdh (BRADO0403).

[CAM (Crassulacean acid metabolism), light (module M00169, complete in this genome)]
1. (S)-Malate <=> Pyruvate + CO2. (S)-Malate + NADP+ <=> Pyruvate + CO2 + NADPH + H+ (R00216, EC 1.1.1.40). Catalysed by malate dehydrogenase (oxaloacetate-decarboxylating)(NADP+): BRADO3367, BRADO5322.
2. Pyruvate <=> Phosphoenolpyruvate. ATP + Pyruvate + Orthophosphate <=> AMP + Phosphoenolpyruvate + Diphosphate (R00206, EC 2.7.9.1). Catalysed by pyruvate, orthophosphate dikinase: ppdK (BRADO2034), BRADO6353.

[Reductive citrate cycle (Arnon-Buchanan cycle) (module M00173, partly present)]
1. Acetyl-CoA <=> Pyruvate. 2 Reduced ferredoxin + Acetyl-CoA + CO2 + 2 H+ <=> 2 Oxidized ferredoxin + Pyruvate + CoA (R01196, EC 1.2.7.11). Catalysed by 2-oxoglutarate/2-oxoacid ferredoxin oxidoreductase subunit alpha: BRADO5801; 2-oxoglutarate/2-oxoacid ferredoxin oxidoreductase subunit beta: BRADO5802.
2. Pyruvate <=> Phosphoenolpyruvate. ATP + Pyruvate + H2O <=> AMP + Phosphoenolpyruvate + Orthophosphate (R00199, EC 2.7.9.2). Catalysed by pyruvate, water dikinase: pps (BRADO1573). Alternatively: Reaction R00206 (ppdK, BRADO6353), as in step 2 of module M00169.
3. Phosphoenolpyruvate <=> Oxaloacetate. Reaction R00345 (ppc), as in step 1 of module M00168.
4. Oxaloacetate <=> (S)-Malate. Reaction R00342 (mdh), as in step 2 of module M00168.
5. (S)-Malate <=> Fumarate. (S)-Malate <=> Fumarate + H2O (R01082, EC 4.2.1.2). Catalysed by fumarate hydratase, class I: fumA (BRADO5016); fumarate hydratase, class II: fumC (BRADO5584).
6. Fumarate <=> Succinate. Quinone + Succinate <=> Hydroquinone + Fumarate (R02164, EC 1.3.5.1). Catalysed by succinate dehydrogenase flavoprotein subunit: sdhA (BRADO0234); succinate dehydrogenase iron-sulfur subunit: sdhB (BRADO0235); succinate dehydrogenase cytochrome b subunit: sdhC (BRADO0232); succinate dehydrogenase membrane anchor subunit: sdhD (BRADO0233).
7. Succinate <=> Succinyl-CoA. ATP + Succinate + CoA <=> ADP + Orthophosphate + Succinyl-CoA (R00405, EC 6.2.1.5). Catalysed by succinyl-CoA synthetase alpha subunit: sucD (BRADO0405); succinyl-CoA synthetase beta subunit: sucC (BRADO0404).
8. Succinyl-CoA <=> 2-Oxoglutarate. 2 Reduced ferredoxin + Succinyl-CoA + CO2 + 2 H+ <=> 2 Oxidized ferredoxin + 2-Oxoglutarate + CoA (R01197, EC 1.2.7.11, 1.2.7.3). Catalysed by 2-oxoglutarate/2-oxoacid ferredoxin oxidoreductase subunit alpha: BRADO5801; 2-oxoglutarate/2-oxoacid ferredoxin oxidoreductase subunit beta: BRADO5802.
9. 2-Oxoglutarate <=> Isocitrate. Isocitrate + NADP+ <=> 2-Oxoglutarate + CO2 + NADPH + H+ (R00267, EC 1.1.1.42). Catalysed by isocitrate dehydrogenase: icd (BRADO2759).
10. Isocitrate <=> cis-Aconitate. Isocitrate <=> cis-Aconitate + H2O (R01900, EC 4.2.1.3). Catalysed by aconitate hydratase: acnA (BRADO0393).
11. cis-Aconitate <=> Citrate. Citrate <=> cis-Aconitate + H2O (R01325, EC 4.2.1.3). Catalysed by aconitate hydratase: acnA.
12. Citrate <=> (3S)-Citryl-CoA. Reaction R01322. No gene is listed for this step.
13. (3S)-Citryl-CoA <=> Oxaloacetate + Acetyl-CoA. Reaction R00354. No gene is listed for this step.

[Formaldehyde assimilation, serine pathway (module M00346, partly present)]
1. Glycine <=> L-Serine. 5,10-Methylenetetrahydrofolate + Glycine + H2O <=> Tetrahydrofolate + L-Serine (R00945, EC 2.1.2.1). Catalysed by glycine hydroxymethyltransferase: glyA (BRADO4430).
2. L-Serine <=> Hydroxypyruvate. L-Serine + Glyoxylate <=> Hydroxypyruvate + Glycine (R00588, EC 2.6.1.45). Catalysed by alanine-glyoxylate transaminase / serine-glyoxylate transaminase / serine-pyruvate transaminase: BRADO5277, BRADO5278, Putative Aminotransferase (BRADO6985).
3. Hydroxypyruvate <=> D-Glycerate. D-Glycerate + NAD+ <=> Hydroxypyruvate + NADH + H+ (R01388, EC 1.1.1.26, 1.1.1.81). Catalysed by glyoxylate reductase: BRADO0066; glyoxylate/hydroxypyruvate reductase: BRADO1153, BRADO3422.
4. D-Glycerate <=> 2-Phospho-D-glycerate. D-Glycerate + ATP <=> 2-Phospho-D-glycerate + ADP (R08572, EC 2.7.1.165). Catalysed by glycerate 2-kinase: Putative hydroxypyruvate reductase (BRADO0973).
5. 2-Phospho-D-glycerate <=> Phosphoenolpyruvate. 2-Phospho-D-glycerate <=> Phosphoenolpyruvate + H2O (R00658, EC 4.2.1.11). Catalysed by enolase 1/2/3: eno (BRADO4094).
6. Phosphoenolpyruvate <=> Oxaloacetate. Reaction R00345 (ppc), as in step 1 of module M00168.
7. Oxaloacetate <=> (S)-Malate. Reaction R00342 (mdh), as in step 2 of module M00168.
8. (S)-Malate <=> L-Malyl-CoA. Reaction R01256. No gene is listed for this step.
9. L-Malyl-CoA <=> Glyoxylate. Reaction R00473. No gene is listed for this step.
10. Glyoxylate <=> Glycine. Reaction R00588 (BRADO5277, BRADO5278, Putative Aminotransferase), as in step 2 of module M00346.

[Phenylacetate degradation, phenylaxetate => acetyl-CoA/succinyl-CoA (module M00878, partly present)]
1. Phenylacetic acid <=> Phenylacetyl-CoA. ATP + Phenylacetic acid + CoA <=> AMP + Diphosphate + Phenylacetyl-CoA (R02539, EC 6.2.1.30). Catalysed by phenylacetate-CoA ligase: paaK (BRADO2524).
2. Phenylacetyl-CoA <=> 2-(1,2-Epoxy-1,2-dihydrophenyl)acetyl-CoA. Phenylacetyl-CoA + Oxygen + NADPH + H+ <=> 2-(1,2-Epoxy-1,2-dihydrophenyl)acetyl-CoA + H2O + NADP+ (R09838, EC 1.14.13.149). Catalysed by ring-1,2-phenylacetyl-CoA epoxidase subunit PaaA: paaA (BRADO2519); ring-1,2-phenylacetyl-CoA epoxidase subunit PaaB: paaB (BRADO2520); ring-1,2-phenylacetyl-CoA epoxidase subunit PaaC: paaC (BRADO2521); ring-1,2-phenylacetyl-CoA epoxidase subunit PaaD: paaD (BRADO2522); ring-1,2-phenylacetyl-CoA epoxidase subunit PaaE: BRADO2523.
3. 2-(1,2-Epoxy-1,2-dihydrophenyl)acetyl-CoA <=> 2-Oxepin-2(3H)-ylideneacetyl-CoA (R09837, EC 5.3.3.18). Catalysed by 2-(1,2-epoxy-1,2-dihydrophenyl)acetyl-CoA isomerase: BRADO0646, BRADO2571.
4. 2-Oxepin-2(3H)-ylideneacetyl-CoA <=> 3-Oxo-5,6-dehydrosuberyl-CoA semialdehyde. Reaction R09836. No gene is listed for this step.
5. 3-Oxo-5,6-dehydrosuberyl-CoA semialdehyde <=> 3-Oxo-5,6-dehydrosuberyl-CoA. Reaction R09820. No gene is listed for this step.
6. 3-Oxo-5,6-dehydrosuberyl-CoA <=> 5-Carboxy-2-pentenoyl-CoA. 3-Oxo-5,6-dehydrosuberyl-CoA + CoA <=> 5-Carboxy-2-pentenoyl-CoA + Acetyl-CoA (R09839, EC 2.3.1.223). Catalysed by 2-(1,2-epoxy-1,2-dihydrophenyl)acetyl-CoA isomerase: BRADO0646, BRADO2571.
7. 5-Carboxy-2-pentenoyl-CoA <=> (3S)-3-Hydroxyadipyl-CoA. 5-Carboxy-2-pentenoyl-CoA + H2O <=> (3S)-3-Hydroxyadipyl-CoA (R06942, EC 4.2.1.17). Catalysed by enoyl-CoA hydratase: BRADO2663; 3-hydroxyacyl-CoA dehydrogenase / enoyl-CoA hydratase / 3-hydroxybutyryl-CoA epimerase: BRADO6723.
8. (3S)-3-Hydroxyadipyl-CoA <=> 3-Oxoadipyl-CoA. (3S)-3-Hydroxyadipyl-CoA + NAD+ <=> 3-Oxoadipyl-CoA + NADH + H+ (R06941, EC 1.1.1.157, 1.1.1.35). Catalysed by 3-hydroxybutyryl-CoA dehydrogenase: BRADO2315, hbdA (BRADO3444), hbdA (BRADO6490); 3-hydroxyacyl-CoA dehydrogenase / enoyl-CoA hydratase / 3-hydroxybutyryl-CoA epimerase: BRADO6723.
9. 3-Oxoadipyl-CoA <=> Succinyl-CoA. Succinyl-CoA + Acetyl-CoA <=> CoA + 3-Oxoadipyl-CoA (R00829, EC 2.3.1.16, 2.3.1.174). Catalysed by acetyl-CoA acyltransferase: BRADO0929, pimB (BRADO0983); 3-oxoadipyl-CoA thiolase: BRADO0538.

[Denitrification, nitrate => nitrogen (module M00529, partly present)]
1. Nitrate <=> Nitrite. Reaction R00798 (nasA, napA, napB), as in step 1 of module M00531.
  Alternative to step 1: Nitrate => Nitrite. 2 Ferrocytochrome + Nitrate <=> 2 Ferricytochrome + Nitrite + H2O (R03071, EC 1.9.6.1). Catalysed by nitrate reductase (cytochrome): napA.
2. Nitrite <=> Nitric oxide. Nitric oxide + H2O + Ferricytochrome c <=> Nitrite + Ferrocytochrome c + H+ (R00783, EC 1.7.2.1). Catalysed by nitrite reductase (NO-forming): nirK (BRADO1227). Alternatively: Nitric oxide + H2O + Oxidized azurin <=> Nitrite + Reduced azurin + H+ (R00785, EC 1.7.2.1). Catalysed by nitrite reductase (NO-forming): nirK.
3. Nitric oxide <=> Nitrous oxide. 2 Nitric oxide + 2 Ferrocytochrome c + 2 H+ <=> Nitrous oxide + 2 Ferricytochrome c + H2O (R00294, EC 1.7.2.5). Catalysed by nitric oxide reductase subunit C: norC (BRADO1776); nitric oxide reductase subunit B: norB (BRADO1777).
4. Nitrous oxide <=> Nitrogen. Reaction R02804. No gene is listed for this step.

[Semi-phosphorylative Entner-Doudoroff pathway, gluconate => glycerate-3P (module M00308, partly present)]
1. D-Gluconic acid <=> 2-Dehydro-3-deoxy-D-gluconate. Reaction R01538. No gene is listed for this step.
2. 2-Dehydro-3-deoxy-D-gluconate <=> 2-Dehydro-3-deoxy-6-phospho-D-gluconate. ATP + 2-Dehydro-3-deoxy-D-gluconate <=> ADP + 2-Dehydro-3-deoxy-6-phospho-D-gluconate (R01541, EC 2.7.1.45). Catalysed by 2-dehydro-3-deoxygluconokinase: kdgK (BRADO1805).
3. 2-Dehydro-3-deoxy-6-phospho-D-gluconate <=> D-Glyceraldehyde 3-phosphate + Pyruvate (R05605, EC 4.1.2.14). Catalysed by 2-dehydro-3-deoxyphosphogluconate aldolase / (4S)-4-hydroxy-2-oxoglutarate aldolase: eda (BRADO1806).
4. D-Glyceraldehyde 3-phosphate <=> 3-Phospho-D-glyceroyl phosphate. Reaction R01061 (cbbG), as in step 3 of module M00165.
5. 3-Phospho-D-glyceroyl phosphate <=> 3-Phospho-D-glycerate. Reaction R01512 (cbbK), as in step 2 of module M00165.

[Homoprotocatechuate degradation, homoprotocatechuate => 2-oxohept-3-enedioate (module M00533, partly present)]
1. 3,4-Dihydroxyphenylacetate <=> 2-Hydroxy-5-carboxymethylmuconate semialdehyde. 3,4-Dihydroxyphenylacetate + Oxygen <=> 2-Hydroxy-5-carboxymethylmuconate semialdehyde (R03303, EC 1.13.11.15). Catalysed by 3,4-dihydroxyphenylacetate 2,3-dioxygenase: hpcB (BRADO4665).
2. 2-Hydroxy-5-carboxymethylmuconate semialdehyde <=> 5-Carboxymethyl-2-hydroxymuconate. 2-Hydroxy-5-carboxymethylmuconate semialdehyde + NAD+ + H2O <=> 5-Carboxymethyl-2-hydroxymuconate + NADH + H+ (R04418, EC 1.1.1.312, 1.2.1.60). Catalysed by 5-carboxymethyl-2-hydroxymuconic-semialdehyde dehydrogenase: BRADO2593; 2-hydroxy-4-carboxymuconate semialdehyde hemiacetal dehydrogenase: ligC (BRADO2343).
3. 5-Carboxymethyl-2-hydroxymuconate <=> 5-Carboxy-2-oxohept-3-enedioate (R04379, EC 5.3.3.10). Catalysed by 5-carboxymethyl-2-hydroxymuconate isomerase: BRADO2594.
4. 5-Carboxy-2-oxohept-3-enedioate <=> 2-Hydroxyhepta-2,4-dienedioate. Reaction R04380. No gene is listed for this step.
5. 2-Hydroxyhepta-2,4-dienedioate <=> 2-Oxohept-3-enedioate. Reaction R04134. No gene is listed for this step.

[Nicotinate degradation, nicotinate => fumarate (module M00622, partly present)]
1. Nicotinate <=> 6-Hydroxynicotinate. Nicotinate + H2O + 2 Ferricytochrome <=> 6-Hydroxynicotinate + 2 Ferrocytochrome + 2 H+ (R09473, EC 1.17.2.1). Catalysed by nicotinate dehydrogenase subunit A: BRADO2115, BRADO3161; nicotinate dehydrogenase subunit B: BRADO2114, BRADO3160.
2. 6-Hydroxynicotinate <=> 2,5-Dihydroxypyridine. Reaction R08764. No gene is listed for this step.
3. 2,5-Dihydroxypyridine <=> N-Formylmaleamic acid. 2,5-Dihydroxypyridine + Oxygen <=> N-Formylmaleamic acid (R09125, EC 1.13.11.9). Catalysed by 2,5-dihydroxypyridine 5,6-dioxygenase: BRADO2312.
4. N-Formylmaleamic acid <=> Maleamate. Reaction R09126. No gene is listed for this step.
5. Maleamate <=> Maleic acid. Reaction R03540. No gene is listed for this step.
6. Maleic acid <=> Fumarate (R01087, EC 5.2.1.1). Catalysed by maleate isomerase: Conserved hypothetical protein (BRADO1491).

[Dimethylsulfoniopropionate (DMSP) degradation, demethylation pathway, DMSP => methanethiol (module M00990, partly present)]
1. S,S-Dimethyl-beta-propiothetin <=> 3-(Methylthio)propanoate. Reaction R10333. No gene is listed for this step.
2. 3-(Methylthio)propanoate <=> 3-(Methylthio)propanoyl-CoA. ATP + 3-(Methylthio)propanoate + CoA <=> AMP + Diphosphate + 3-(Methylthio)propanoyl-CoA (R10820, EC 6.2.1.44). Catalysed by 3-(methylthio)propionyl---CoA ligase: alkK (BRADO2140), BRADO3833.
3. 3-(Methylthio)propanoyl-CoA <=> 3-(Methylthio)acryloyl-CoA. 3-(Methylthio)propanoyl-CoA + Acceptor <=> 3-(Methylthio)acryloyl-CoA + Reduced acceptor (R11130, EC 1.3.99.41). Catalysed by 3-(methylsulfanyl)propanoyl-CoA dehydrogenase: BRADO2179, BRADO6725.
4. 3-(Methylthio)acryloyl-CoA <=> Methanethiol + Acetaldehyde. 3-(Methylthio)acryloyl-CoA + 2 H2O <=> Acetaldehyde + Methanethiol + CoA + CO2 (R10936, EC 4.2.1.155). Catalysed by (methylthio)acryloyl-CoA hydratase: BRADO0962.

[Catechol ortho-cleavage, catechol => 3-oxoadipate (module M00568, partly present)]
1. Catechol <=> cis,cis-Muconate. Catechol + Oxygen <=> cis,cis-Muconate (R00817, EC 1.13.11.1). Catalysed by catechol 1,2-dioxygenase: BRADO0539.
2. cis,cis-Muconate <=> (S)-5-Oxo-2,5-dihydrofuran-2-acetate. Reaction R06989. No gene is listed for this step.
3. (S)-5-Oxo-2,5-dihydrofuran-2-acetate <=> 2-Oxo-2,3-dihydrofuran-5-acetate. Reaction R06990. No gene is listed for this step.
4. 2-Oxo-2,3-dihydrofuran-5-acetate <=> 3-Oxoadipate. 2-Oxo-2,3-dihydrofuran-5-acetate + H2O <=> 3-Oxoadipate (R02991, EC 3.1.1.24). Catalysed by 3-oxoadipate enol-lactonase: catD (BRADO2855).

[Further reactions]
  Acetyl-CoA <=> Malonyl-CoA. ATP + Acetyl-CoA + HCO3- <=> ADP + Orthophosphate + Malonyl-CoA (R00742, EC 6.4.1.2). Catalysed by acetyl-CoA carboxylase, biotin carboxylase subunit: accC (BRADO3500); acetyl-CoA carboxylase carboxyl transferase subunit alpha: accA (BRADO0606); acetyl-CoA carboxylase carboxyl transferase subunit beta: accD (BRADO0089); acetyl-CoA carboxylase biotin carboxyl carrier protein: accB (BRADO3501).
  3-Hydroxypropionyl-CoA <=> Propenoyl-CoA. 3-Hydroxypropionyl-CoA <=> Propenoyl-CoA + H2O (R03045, EC 4.2.1.17). Catalysed by enoyl-CoA hydratase: BRADO2663; 3-hydroxyacyl-CoA dehydrogenase / enoyl-CoA hydratase / 3-hydroxybutyryl-CoA epimerase: BRADO6723.
  Propenoyl-CoA <=> Propanoyl-CoA. Propanoyl-CoA + NADP+ <=> Propenoyl-CoA + NADPH + H+ (R00919, EC 1.3.1.-). Catalysed by acrylyl-CoA reductase (NADPH): BRADO2038.
  Propanoyl-CoA <=> (S)-Methylmalonyl-CoA. ATP + Propanoyl-CoA + HCO3- <=> ADP + Orthophosphate + (S)-Methylmalonyl-CoA (R01859, EC 6.4.1.3). Catalysed by propionyl-CoA carboxylase alpha subunit: BRADO3249; propionyl-CoA carboxylase beta subunit: BRADO4331.
  (S)-Methylmalonyl-CoA <=> (R)-Methylmalonyl-CoA. (R)-Methylmalonyl-CoA <=> (S)-Methylmalonyl-CoA (R02765, EC 5.1.99.1). Catalysed by methylmalonyl-CoA/ethylmalonyl-CoA epimerase: Putative glyoxalase I family protein (BRADO4168).
  (R)-Methylmalonyl-CoA <=> Succinyl-CoA (R00833, EC 5.4.99.2). Catalysed by methylmalonyl-CoA mutase: mutB (BRADO2679), mutA (BRADO2682).
  3-Methylfumaryl-CoA <=> (3S)-Citramalyl-CoA. 3-Methylfumaryl-CoA + H2O <=> (3S)-Citramalyl-CoA (R09282, EC 4.2.1.153). Catalysed by 3-methylfumaryl-CoA hydratase: BRADO1440.
  Crotonoyl-CoA <=> (S)-3-Hydroxybutanoyl-CoA. (S)-3-Hydroxybutanoyl-CoA <=> Crotonoyl-CoA + H2O (R03026, EC 4.2.1.17). Catalysed by enoyl-CoA hydratase: BRADO2663; 3-hydroxyacyl-CoA dehydrogenase / enoyl-CoA hydratase / 3-hydroxybutyryl-CoA epimerase: BRADO6723.
  (S)-3-Hydroxybutanoyl-CoA <=> Acetoacetyl-CoA. (S)-3-Hydroxybutanoyl-CoA + NAD+ <=> Acetoacetyl-CoA + NADH + H+ (R01975, EC 1.1.1.35). Catalysed by 3-hydroxyacyl-CoA dehydrogenase / enoyl-CoA hydratase / 3-hydroxybutyryl-CoA epimerase: BRADO6723; 3-hydroxyacyl-CoA dehydrogenase: pimF (BRADO0981).
  Acetoacetyl-CoA <=> Acetyl-CoA. 2 Acetyl-CoA <=> CoA + Acetoacetyl-CoA (R00238, EC 2.3.1.16, 2.3.1.9). Catalysed by acetyl-CoA C-acetyltransferase: phbA (BRADO0562), BRADO0929, pimB, BRADO2393, BRADO2565, BRADO3110, atoB (BRADO3134), BRADO4314, BRADO6724.
  Catechol <=> 2-Hydroxymuconate semialdehyde. Catechol + Oxygen <=> 2-Hydroxymuconate semialdehyde (R00816, EC 1.13.11.2). Catalysed by catechol 2,3-dioxygenase: conserved hypothetical protein (BRADO3455).
  2-Hydroxymuconate <=> gamma-Oxalocrotonate (R03966, EC 5.3.2.6). Catalysed by 4-oxalocrotonate tautomerase: BRADO1934, BRADO3258, BRADO6037.
  2-Hydroxy-2,4-pentadienoate <=> 4-Hydroxy-2-oxopentanoate. 2-Hydroxy-2,4-pentadienoate + H2O <=> 4-Hydroxy-2-oxopentanoate (R02601, EC 4.2.1.80). Catalysed by 2-keto-4-pentenoate hydratase: BRADO0185, putative hydratase/decarboxylase (BRADO5041).
  4-Methylcatechol <=> 2-Hydroxy-5-methyl-cis,cis-muconic semialdehyde. 4-Methylcatechol + Oxygen <=> 2-Hydroxy-5-methyl-cis,cis-muconic semialdehyde (R05295, EC 1.13.11.2). Catalysed by catechol 2,3-dioxygenase: conserved hypothetical protein.
  2-Hydroxy-5-methyl-cis,cis-muconate <=> 2-Oxo-5-methyl-cis-muconate (R05389, EC 5.3.2.6). Catalysed by 4-oxalocrotonate tautomerase: BRADO1934, BRADO3258, BRADO6037.
  Acetoacetyl-CoA <=> (R)-3-Hydroxybutanoyl-CoA. (R)-3-Hydroxybutanoyl-CoA + NADP+ <=> Acetoacetyl-CoA + NADPH + H+ (R01977, EC 1.1.1.36). Catalysed by acetoacetyl-CoA reductase: phbB (BRADO0563).
  (2S)-Ethylmalonyl-CoA <=> (2R)-Ethylmalonyl-CoA (R09979, EC 5.1.99.1). Catalysed by methylmalonyl-CoA/ethylmalonyl-CoA epimerase: Putative glyoxalase I family protein.
  Oxaloacetate + Acetyl-CoA <=> Citrate. Citrate + CoA <=> Acetyl-CoA + H2O + Oxaloacetate (R00351, EC 2.3.3.1). Catalysed by citrate synthase: BRADO0613, BRADO0614, gltA (BRADO4126).
  Isocitrate <=> Oxalosuccinate. Isocitrate + NADP+ <=> Oxalosuccinate + NADPH + H+ (R01899, EC 1.1.1.42). Catalysed by isocitrate dehydrogenase: icd.
  Oxalosuccinate <=> 2-Oxoglutarate. Oxalosuccinate <=> 2-Oxoglutarate + CO2 (R00268, EC 1.1.1.42). Catalysed by isocitrate dehydrogenase: icd.
  2-Oxoglutarate <=> L-Glutamate. L-Glutamate + NADP+ + H2O <=> 2-Oxoglutarate + Ammonia + NADPH + H+ (R00248, EC 1.4.1.13, 1.4.1.3). Catalysed by glutamate dehydrogenase (NAD(P)+): gdh (BRADO2494); glutamate synthase (NADPH) large chain: gltB (BRADO6238); glutamate synthase (NADPH) small chain: gltD (BRADO6240).
  5-Aminopentanoate <=> 5-Oxopentanoate. 5-Aminopentanoate + 2-Oxoglutarate <=> 5-Oxopentanoate + L-Glutamate (R02274, EC 2.6.1.48). Catalysed by 4-aminobutyrate aminotransferase / (S)-3-amino-2-methylpropionate transaminase / 5-aminovalerate transaminase: gabT (BRADO3420).
  5-Oxopentanoate <=> Glutarate. 5-Oxopentanoate + NAD+ + H2O <=> Glutarate + NADH + H+ (R02401, EC 1.2.1.20). Catalysed by succinate-semialdehyde dehydrogenase / glutarate-semialdehyde dehydrogenase: gabD (BRADO0028).
  Glutaryl-CoA <=> Crotonoyl-CoA. Glutaryl-CoA + Electron-transferring flavoprotein <=> Crotonoyl-CoA + Reduced electron-transferring flavoprotein + CO2 (R02488, EC 1.3.8.6). Catalysed by glutaryl-CoA dehydrogenase: gcdH (BRADO2134).
  D-Lysine <=> 6-Amino-2-oxohexanoate (R13034). Catalysed by D-lysine oxidase: BRADO4568.
  L-2-Aminoadipate 6-semialdehyde <=> L-2-Aminoadipate (R13037). Catalysed by L-aminoadipate-semialdehyde dehydrogenase: BRADO2102.
  trans-Cinnamate <=> cis-3-(3-Carboxyethenyl)-3,5-cyclohexadiene-1,2-diol. trans-Cinnamate + Oxygen + NADH + H+ <=> cis-3-(3-Carboxyethenyl)-3,5-cyclohexadiene-1,2-diol + NAD+ (R06783, EC 1.14.12.19). Catalysed by 3-phenylpropionate/trans-cinnamate dioxygenase ferredoxin reductase component: BRADO2491.
  trans-3-Hydroxycinnamate <=> trans-2,3-Dihydroxycinnamate. trans-3-Hydroxycinnamate + Oxygen + NADH + H+ <=> trans-2,3-Dihydroxycinnamate + H2O + NAD+ (R06787, EC 1.14.13.127). Catalysed by 3-(3-hydroxy-phenyl)propionate hydroxylase: putative FAD-binding monooxygenase (BRADO5116), putative FAD-binding monooxygenase (BRADO6045), BRADO6299, BRADO6969.
  Acetate <=> Acetyl phosphate. ATP + Acetate <=> ADP + Acetyl phosphate (R00315, EC 2.7.2.1). Catalysed by acetate kinase: tdcD (BRADO1872), ackA (BRADO6361).
  Acetate <=> Acetyl-CoA. ATP + Acetate + CoA <=> AMP + Diphosphate + Acetyl-CoA (R00235, EC 6.2.1.1). Catalysed by acetyl-CoA synthetase: acsA (BRADO0344), BRADO1339, BRADO3141.
  10-Formyltetrahydrofolate <=> 5,10-Methenyltetrahydrofolate. 5,10-Methenyltetrahydrofolate + H2O <=> 10-Formyltetrahydrofolate + H+ (R01655, EC 3.5.4.9). Catalysed by methylenetetrahydrofolate dehydrogenase (NADP+) / methenyltetrahydrofolate cyclohydrolase: folD (BRADO0277).
  5,10-Methenyltetrahydrofolate <=> 5,10-Methylenetetrahydrofolate. 5,10-Methylenetetrahydrofolate + NADP+ <=> 5,10-Methenyltetrahydrofolate + NADPH (R01220, EC 1.5.1.5). Catalysed by methylenetetrahydrofolate dehydrogenase (NADP+) / methenyltetrahydrofolate cyclohydrolase: folD.
  5,10-Methylenetetrahydrofolate <=> 5-Methyltetrahydrofolate. 5-Methyltetrahydrofolate + NAD+ <=> 5,10-Methylenetetrahydrofolate + NADH + H+ (R07168, EC 1.5.1.54). Catalysed by methylenetetrahydrofolate reductase (NADH): metF (BRADO0995).
  (2R)-3-Sulfolactate <=> 3-Sulfopyruvate. (2R)-3-Sulfolactate + NAD+ <=> 3-Sulfopyruvate + NADH + H+ (R07136, EC 1.1.1.37). Catalysed by malate dehydrogenase: mdh.
  L-Aspartate <=> 4-Phospho-L-aspartate. ATP + L-Aspartate <=> ADP + 4-Phospho-L-aspartate (R00480, EC 2.7.2.4). Catalysed by aspartate kinase: lysC (BRADO0574).
